lane121s003960_shovill (franciscozorrilla/soil_auxo): Glutathione metabolism
Organism: an organism or community that the file does not name
3 reactions and 2 genes.
The model file names no subsystems; reactions are grouped by the subsystem or pathway that their identifiers have in BiGG, VMH, KEGG or MetaCyc, so a group may be only a fragment of its pathway.

- 2 Reduced glutathione + Hydrogen peroxide -> Oxidized glutathione + 2 H2O in the extracellular space. Glutathione peroxidase (EC 1.11.1.9), encoded by contig00011_28. Rhea 16833, 16834; KEGG R00274; MetaNetX MNXR100446.
- 2 Reduced glutathione + Hydrogen peroxide -> Oxidized glutathione + 2 H2O in the cytosol. Glutathione peridoxase (EC 1.11.1.9), encoded by contig00011_28. Rhea 16833, 16834; KEGG R00274; MetaNetX MNXR100446.
- 5-Oxoproline + ATP + 2 H2O -> ADP + L-Glutamate + H+ + Phosphate in the cytosol. 5-Oxoproline amidohydrolase (ATP-hydrolysing) (ir) (EC 3.5.2.9), encoded by contig00001_53. Rhea 10348, 10349; KEGG R00251; MetaNetX MNXR138674.

Genes: contig00011_28, contig00001_53